Pyrimidine metabolism in an organism or community that the file does not name
Subsystem of lane122s000543_bin.1.p (franciscozorrilla/soil_auxo), a genome-scale metabolic model of an organism or community that the file does not name. It holds 3 reactions and 1 gene.
The model file names no subsystems; reactions are grouped by the subsystem or pathway that their identifiers have in BiGG, VMH, KEGG or MetaCyc, so a group may be only a fragment of its pathway.

reaction | equation | compartment | EC | gene rule | PMID
DCMPDA: DCMP deaminase | DCMP + H2O + H+ → DUMP + Ammonium | cytosol | 3.5.4.12 | NODE_27_length_7620_cov_149_598568_7 | -
DCTPD2: DCTP deaminase | CTP + H2O + H+ → Ammonium + UTP | cytosol | 3.5.4.13 | - | -
PYNP1: Pyrimidine-nucleoside phosphorylase (cytosine) | Cytosine + Alpha-D-Ribose 1-phosphate ⇌ Cytidine + Phosphate | cytosol | 2.4.2.2 | - | -